One subsystem of SRR9205623.asm1 (Gibbons-Lab/2021_microbiome_course_data), a genome-scale metabolic model of an organism or community that the file does not name: 4 reactions and 2 genes.
The model file names no subsystems; reactions are grouped by the subsystem or pathway that their identifiers have in BiGG, VMH, KEGG or MetaCyc, so a group may be only a fragment of its pathway.

- GDP-D-mannose + H2O + 2 Nicotinamide adenine dinucleotide -> GDP D mannuronate + 3 H+ + 2 Nicotinamide adenine dinucleotide - reduced in the cytosol. GDP mannose 6 dehydrogenase, encoded by k141_52_50.
- 5 GDP D mannuronate [cytosol] + H2O [cytosol] -> 5 GDP [cytosol] + 5 H+ [periplasm] + Prealginate KT2440 beta 1 4 linked copolymers of beta D mannuronic acid 5 units [periplasm]. Prealginate biosynthesis from KT2440, no gene assigned.
- 5 Acetyl-CoA [cytosol] + Prealginate KT2440 beta 1 4 linked copolymers of beta D mannuronic acid 5 units [periplasm] -> Alginate 5 units of D mannuronate completelly acetylated [periplasm] + 5 Coenzyme A [cytosol]. O Acetylation of Alginate  5 units   acetyl coa dependent, encoded by k141_65_261.
- Alginate 5 units of D mannuronate completelly acetylated [periplasm] -> Alginate 5 units of D mannuronate completelly acetylated [extracellular space]. Alginate secretion  AlgE dependent, no gene assigned.

Genes: k141_65_261, k141_52_50

Subsystem: Alginate biosynthesis